Reactions with no subsystem in an organism or community that the file does not name (part 8 of 10)
Subsystem of Mergem of iBsu1103 translated to bigg (mergem v1.1.0) (felipeg210303/Bacillus_GEMs_Paper), a genome-scale metabolic model of an organism or community that the file does not name. It holds 1681 reactions and 1108 genes.

1229. L-tryptophan transport in via proton symport (trpt2r)
   L-Tryptophan_C11H12N2O2 [extracellular] + H+_H [extracellular] <=> L-Tryptophan_C11H12N2O2 [cytosol] + H+_H [cytosol]
   Genes: peg.1001

1230. Guanine aminohydrolase (R_GUAD), EC 3.5.4.3
   H2O_H2O + H+_H + Guanine_C5H5N5O => NH3_H4N + Xanthine_C5H4N4O2  (cytosol)
   Genes: peg.1319

1231. Ureidoglycine aminohydrolase (rxn03842), EC 3.5.3.9
   H2O_H2O + Ureidoglycine_C3H7N3O3 <=> NH3_H4N + (-)-Ureidoglycolate_C3H5N2O4  (cytosol)
   Genes: peg.3259

1232. Chorismate pyruvate-lyase (amino-accepting) (R_ANS2), EC 4.1.3.27
   NH3_H4N + Chorismate_C10H8O6 => H2O_H2O + Pyruvate_C3H3O3 + H+_H + Anthranilate_C7H6NO2  (cytosol)
   Genes: peg.2272 and peg.75

1233. N-(5-Phospho-D-ribosyl)anthranilate:pyrophosphate (R_ANPRT), EC 2.4.2.18
   Anthranilate_C7H6NO2 + 5-Phospho-alpha-D-ribose 1-diphosphate => Pyrophosphate_H2O7P2 + N-(5-Phospho-D-ribosyl)anthranilate_C12H14NO9P  (cytosol)
   Genes: peg.2271

1234. isoheptadecanoyl-phosphatidate cytidylyltransferase (rxn10220), EC 2.7.7.41
   CTP_C9H13N3O14P3 + 1,2-diisoheptadecanoyl-sn-glycerol 3-phosphate <=> Pyrophosphate_H2O7P2 + CDP-1,2-diisoheptadecanoylglycerol  (cytosol)
   Genes: peg.1657

1235. isoheptadecanoyl-CDPdiacylglycerol-serine O-phosphatidyltransferase (rxn10226), EC 2.7.8.8
   L-Serine_C3H7NO3 + CDP-1,2-diisoheptadecanoylglycerol => CMP_C9H13N3O8P + H+_H + Diisoheptadecanoylphosphatidylserine  (cytosol)
   Genes: peg.228

1236. hydrogen-sulfide:NADP+ oxidoreductase (R_SULR), EC 1.8.1.2
   3 NADPH_C21H27N7O17P3 + 4 H+_H + Sulfite_HO3S => 3 H2O_H2O + 3 NADP+_C21H26N7O17P3 + Hydrogen sulfide  (cytosol)
   Genes: peg.3349 and peg.3350

1237. h2s transport (diffusion) (R_r0940)
   Hydrogen sulfide [extracellular] <=> Hydrogen sulfide [cytosol]
   Genes: GROWMATCH

1238. methanesulfonate transport via ABC system (R_MSO3abc)
   H2O_H2O [cytosol] + ATP_C10H13N5O13P3 [cytosol] + Methanesulfonic acid [extracellular] => ADP_C10H13N5O10P2 [cytosol] + Orthophosphate_HO4P [cytosol] + H+_H [cytosol] + Methanesulfonic acid [cytosol]
   Genes: peg.882 and peg.883 and peg.884

1239. nitrate transport in via proton symport (no3t2pp)
   H+_H [extracellular] + Nitrate_NO3 [extracellular] <=> H+_H [cytosol] + Nitrate_NO3 [cytosol]
   Genes: peg.334 or peg.3739

1240. isopentadecanoyl-lysylphosphatidylglycerol synthesis (rxn10331)
   ATP_C10H13N5O13P3 + L-Lysine_C6H15N2O2 + H+_H + Diisopentadecanoylphosphatidylglycerol => Pyrophosphate_H2O7P2 + AMP_C10H13N5O7P + Isopentadecanoyllysylphophatidylglycerol  (cytosol)
   Genes: MANUAL or OPEN or PROBLEM

1241. CTP: 2-C-Methyl-D-erythritol 4-phosphate cytidylyltransferase (cms), EC 2.7.7.60
   CTP_C9H13N3O14P3 + 2-C-Methyl-D-erythritol 4-phosphate <=> Pyrophosphate_H2O7P2 + 4-(Cytidine 5'-diphospho)-2-C-methyl-D-erythritol  (cytosol)
   Genes: peg.90

1242. GMP transport via proton symport (gmpt6)
   H+_H [extracellular] + GMP_C10H13N5O8P [extracellular] <=> H+_H [cytosol] + GMP_C10H13N5O8P [cytosol]
   Genes: BIOLOGIN or OPEN or PROBLEM

1243. Guanosine 5'-monophosphate phosphohydrolase (NTD9pp), EC 3.1.3.5
   H2O_H2O + GMP_C10H13N5O8P => Orthophosphate_HO4P + H+_H + Guanosine_C10H13N5O5  (cytosol)
   Genes: peg.784 or peg.733

1244. 11-methyl-trans-dodec-2-enoyl-ACP:NADP+ oxidoreductase (A-specific) (rxn05399), EC 1.3.1.0
   NADPH_C21H27N7O17P3 + H+_H + 11-methyl-trans-dodec-2-enoyl-ACP => NADP+_C21H26N7O17P3 + 11-methyl-dodecanoyl-ACP  (cytosol)
   Genes: peg.864

1245. (S)-Malate:NADP+ oxidoreductase(oxaloacetate-decarboxylating) (me_x_2), EC 1.1.1.38
   NADP+_C21H26N7O17P3 + (S)-Malate_C4H4O5 => NADPH_C21H27N7O17P3 + CO2_CO2 + Pyruvate_C3H3O3  (cytosol)
   Genes: peg.2925

1246. AMMQT7 (rxn05266)
   NADPH_C21H27N7O17P3 + S-Adenosyl-L-methionine_C15H23N6O5S + 2dmmq7 => NADP+_C21H26N7O17P3 + S-Adenosyl-L-homocysteine_C14H20N6O5S + mql7  (cytosol)
   Genes: peg.2279

1247. TRDR (TRDRm), EC 1.8.1.9
   NADPH_C21H27N7O17P3 + H+_H + trdox_C6H7NO2R2S2 <=> NADP+_C21H26N7O17P3 + trdrd_C6H9NO2R2S2  (cytosol)
   Genes: peg.3217 and peg.3485

1248. D-Glycerate:NADP+ 2-oxidoreductase (HPYRRy), EC 1.1.1.79
   NADP+_C21H26N7O17P3 + D-Glycerate_C3H5O4 <=> NADPH_C21H27N7O17P3 + H+_H + Hydroxypyruvate_C3H3O4  (cytosol)
   Genes: peg.1860

1249. Proton sodium antiport (nat3_1)
   H+_H [cytosol] + Sodium_Na [extracellular] <=> H+_H [extracellular] + Sodium_Na [cytosol]
   Genes: peg.3163 and peg.3164 and peg.3165 and peg.3166 and peg.3167 and peg.3168 and peg.3169

1250. manganese transport in via proton symport (R_MNt2pp)
   Manganese_Mn [extracellular] + H+_H [extracellular] => Manganese_Mn [cytosol] + H+_H [cytosol]
   Genes: peg.436

1251. Uracil ion-coupled transport (URAt2r)
   H+_H [extracellular] + Uracil_C4H4N2O2 [extracellular] <=> H+_H [cytosol] + Uracil_C4H4N2O2 [cytosol]
   Genes: peg.1550 or peg.3654 or peg.637 or peg.3002

1252. 3-aminobutyrate transport in via proton symport (R_3AMBAt2)
   H+_H [extracellular] + 3-aminobutanoic acid [extracellular] <=> H+_H [cytosol] + 3-aminobutanoic acid [cytosol]
   Genes: peg.631

1253. 2',3'-Cyclic AMP transport in via proton symport (rxn11400)
   H+_H [extracellular] + 2',3'-Cyclic AMP [extracellular] <=> H+_H [cytosol] + 2',3'-Cyclic AMP [cytosol]
   Genes: BIOLOGIN or OPEN or PROBLEM

1254. 2',3'-Cyclic AMP 3'-nucleotidohydrolase (23CN2P1), EC 3.1.4.16
   H2O_H2O + 2',3'-Cyclic AMP => 3'-AMP_C10H13N5O7P  (cytosol)
   Genes: peg.784

1255. DADNt2 (dadnt2)
   H+_H [extracellular] + Deoxyadenosine_C10H13N5O3 [extracellular] <=> H+_H [cytosol] + Deoxyadenosine_C10H13N5O3 [cytosol]
   Genes: peg.3876 or peg.3654

1256. 13-methyl-trans-tetra-dec-2-enoyl-ACP:NADP+ oxidoreductase (A-specific) (rxn05403), EC 1.3.1.0
   NADPH_C21H27N7O17P3 + H+_H + 13-methyl-trans-tetra-dec-2-enoyl-ACP => NADP+_C21H26N7O17P3 + 13-methyl-tetra-decanoyl-ACP  (cytosol)
   Genes: peg.864

1257. 2,3,4,5-Tetrahydrodipicolinate:NADP+ oxidoreductase (dhdpry), EC 1.3.1.26
   NADP+_C21H26N7O17P3 + 2,3,4,5-Tetrahydrodipicolinate_C7H7NO4 <=> NADPH_C21H27N7O17P3 + H+_H + L-2,3-Dihydrodipicolinate_C7H5NO4  (cytosol)
   Genes: peg.2253

1258. 4-aminobutanal:NAD+ 1-oxidoreductase (abutdm), EC 1.2.1.3
   H2O_H2O + NAD+_C21H26N7O14P2 + 4-Aminobutanal_C4H10NO <=> NADH_C21H27N7O14P2 + 2 H+_H + 4-Aminobutanoate_C4H9NO2  (cytosol)
   Genes: peg.735 or peg.3801 or peg.3991 or peg.3888 or peg.1936

1259. 4-aminobutyrate transport in via proton symport (GABAt2)
   H+_H [extracellular] + 4-Aminobutanoate_C4H9NO2 [extracellular] <=> H+_H [cytosol] + 4-Aminobutanoate_C4H9NO2 [cytosol]
   Genes: peg.631

1260. stearoyl-lysylphosphatidylglycerol synthesis (rxn10327)
   ATP_C10H13N5O13P3 + L-Lysine_C6H15N2O2 + H+_H + Phosphatidylglycerol dioctadecanoyl => Pyrophosphate_H2O7P2 + AMP_C10H13N5O7P + Stearoyllysylphophatidylglycerol  (cytosol)
   Genes: MANUAL or OPEN or PROBLEM

1261. 2-methylpropionyl-ACP:malonyl-[acyl-carrier-protein] C-acyltransferase (decarboxylating) (rxn05409), EC 2.3.1.0
   H+_H + Malonyl-[acyl-carrier protein] + isobutyryl-ACP => CO2_CO2 + Acyl-carrier protein + 4-methyl-3-oxo-pentanoyl-ACP  (cytosol)
   Genes: (peg.1134 and peg.1135) or (peg.1017 and peg.1135)

1262. 8-methyl-trans-non-2-enoyl-ACP:NADP+ oxidoreductase (A-specific) (rxn05420), EC 1.3.1.0
   NADPH_C21H27N7O17P3 + H+_H + 8-methyl-trans-non-2-enoyl-ACP => NADP+_C21H26N7O17P3 + 8-methyl-nonanoyl-ACP  (cytosol)
   Genes: peg.864

1263. sn-Glycerol-3-phosphate:NADP+ 2-oxidoreductase (r0202_2), EC 1.1.1.94
   NADP+_C21H26N7O17P3 + sn-Glycerol 3-phosphate <=> NADPH_C21H27N7O17P3 + H+_H + Glycerone phosphate  (cytosol)
   Genes: peg.2287

1264. 5-Dehydro-2-deoxy-D-glyconate-6-phosphate (rxn01176), EC 4.1.2.29
   6-Phospho-5-dehydro-2-deoxy-D-gluconate_C6H9O9P <=> Glycerone phosphate + 3-Oxopropanoate_C3H3O3  (cytosol)
   Genes: peg.3972

1265. L-Rhamnulose-1-phosphate lactaldehyde-lyase (rmpa), EC 4.1.2.19
   L-Rhamnulose 1-phosphate <=> Glycerone phosphate + (S)-Lactaldehyde_C3H6O2  (cytosol)
   Genes: peg.3125

1266. acetoacetate transport via proton symport (ACACt2pp_2)
   H+_H [extracellular] + Acetoacetate_C4H5O3 [extracellular] <=> H+_H [cytosol] + Acetoacetate_C4H5O3 [cytosol]
   Genes: BIOLOGIN or OPEN or PROBLEM

1267. (S)-3-Hydroxy-3-methylglutaryl-CoA acetoacetate-lyase (hmglr), EC 4.1.3.4
   (S)-3-Hydroxy-3-methylglutaryl-CoA_C27H40N7O20P3S <=> Acetyl-CoA_C23H35N7O17P3S + Acetoacetate_C4H5O3  (cytosol)
   Genes: peg.1826

1268. Spermidine acetyltransferase (SPMDAT1), EC 2.3.1.57
   Acetyl-CoA_C23H35N7O17P3S + Spermidine_C7H22N3 => CoA_C21H33N7O16P3S + H+_H + N1-Acetylspermidine_C9H23N3O  (cytosol)
   Genes: peg.2662

1269. isochorismate:2-oxoglutarate:cyclodienyltransferase(decarboxylating, (2S6HCC), EC 2.5.1.64
   2-Oxoglutarate_C5H4O5 + H+_H + Isochorismate_C10H8O6 => CO2_CO2 + Pyruvate_C3H3O3 + 2-Succinyl-6-hydroxy-2,4-cyclohexadiene-1-carboxylate_C11H10O6  (cytosol)
   Genes: peg.3085

1270. O-succinylbenzoate-CoA synthase (R_SUCBZS_h), EC 4.2.1.-
   2-Succinyl-6-hydroxy-2,4-cyclohexadiene-1-carboxylate_C11H10O6 => H2O_H2O + 2-Succinylbenzoate_C11H8O5  (cytosol)
   Genes: peg.3081

1271. iron (II) transport via ABC system (FE2abcpp)
   H2O_H2O [cytosol] + ATP_C10H13N5O13P3 [cytosol] + Fe2+_Fe [extracellular] => ADP_C10H13N5O10P2 [cytosol] + Orthophosphate_HO4P [cytosol] + H+_H [cytosol] + Fe2+_Fe [cytosol]
   Genes: (peg.161 and peg.162 and peg.163) or (peg.381 and peg.382 and peg.383 and peg.384)

1272. Decanoyl-[acyl-carrier protein]:malonyl-CoA (rxn05356), EC 1.3.1.10
   NADPH_C21H27N7O17P3 + H+_H + trans-Dec-2-enoyl-[acp]_C21H37N2O8PRS => NADP+_C21H26N7O17P3 + Decanoyl-[acp]_C21H39N2O8PRS  (cytosol)
   Genes: peg.864

1273. 9-methyl-3-oxo-decanoyl-ACP:NADP+ oxidoreductase (rxn05393), EC 1.1.1.0
   NADPH_C21H27N7O17P3 + H+_H + 9-methyl-3-oxo-decanoyl-ACP <=> NADP+_C21H26N7O17P3 + 9-methyl-3-hydroxy-decanoyl-ACP  (cytosol)
   Genes: peg.1593

1274. 9-methyl-3-hydroxy-decanoyl-ACP hydro-lyase (rxn05394), EC 4.2.1.0
   9-methyl-3-hydroxy-decanoyl-ACP <=> H2O_H2O + 9-methyl-trans-dec-2-enoyl-ACP  (cytosol)
   Genes: peg.3644

1275. 9-methyl-trans-dec-2-enoyl-ACP:NADP+ oxidoreductase (A-specific) (rxn05395), EC 1.3.1.0
   NADPH_C21H27N7O17P3 + H+_H + 9-methyl-trans-dec-2-enoyl-ACP => NADP+_C21H26N7O17P3 + 9-methyl-decanoyl-ACP  (cytosol)
   Genes: peg.864

1276. 1-Deoxy-D-xylulose-5-phosphate isomeroreductase (dxprii), EC 1.1.1.267
   NADP+_C21H26N7O17P3 + 2-C-Methyl-D-erythritol 4-phosphate <=> NADPH_C21H27N7O17P3 + H+_H + 1-Deoxy-D-xylulose 5-phosphate  (cytosol)
   Genes: peg.1658

1277. D-mannose transport in via proton symport (MANt2)
   H+_H [extracellular] + D-Mannose_C6H12O6 [extracellular] <=> H+_H [cytosol] + D-Mannose_C6H12O6 [cytosol]
   Genes: peg.1052

1278. Xanthosine transport via proton symport (R_XTSNt2)
   H+_H [extracellular] + Xanthosine_C10H12N4O6 [extracellular] <=> H+_H [cytosol] + Xanthosine_C10H12N4O6 [cytosol]
   Genes: peg.3876 or peg.3654

1279. Tetradecanoyl-[acyl-carrier protein]:malonyl-CoA (rxn05351), EC 1.3.1.10
   NADPH_C21H27N7O17P3 + H+_H + trans-Tetradec-2-enoyl-[acp]_C25H45N2O8PRS => NADP+_C21H26N7O17P3 + Tetradecanoyl-[acp]_C25H47N2O8PRS  (cytosol)
   Genes: peg.864

1280. D-glucitol:NADP+ oxidoreductase (rxn05085), EC 1.1.1.289
   NADP+_C21H26N7O17P3 + D-Sorbitol_C6H14O6 <=> NADPH_C21H27N7O17P3 + H+_H + L-Sorbose_C6H12O6  (cytosol)
   Genes: GROWMATCH

1281. salicylate,NADH:oxygen oxidoreductase (rxn04724), EC 1.14.13.1
   NADH_C21H27N7O14P2 + Oxygen_O2 + 2 H+_H + 3-Methylsalicylate => H2O_H2O + NAD+_C21H26N7O14P2 + CO2_CO2 + 2,3-Dihydroxytoluene_C7H8O2  (cytosol)
   Genes: peg.723

1282. (S)-3-Hydroxytetradecanoyl-CoA hydro-lyase (R_r0721), EC 4.2.1.17
   (S)-3-Hydroxytetradecanoyl-CoA_C35H59N7O18P3S <=> H2O_H2O + trans-Tetradec-2-enoyl-CoA_C35H57N7O17P3S  (cytosol)
   Genes: peg.1719 or peg.2857

1283. isopentadecanoyl-phosphatidic acid phosphatase (rxn10241), EC 3.1.3.4
   H2O_H2O + 1,2-diisopentadecanoyl-sn-glycerol 3-phosphate => Orthophosphate_HO4P + H+_H + 1,2-Diisopentadecanoyl-sn-glycerol  (cytosol)
   Genes: peg.2534

1284. ammonium-hydroxide:NADP+ oxidoreductase (ntrir2xm), EC 1.7.1.4
   3 NADH_C21H27N7O14P2 + 5 H+_H + Nitrite_NO2 => 2 H2O_H2O + 3 NAD+_C21H26N7O14P2 + NH3_H4N  (cytosol)
   Genes: peg.330 and peg.331 and peg.332 and peg.333

1285. UDPglucose pyrophosphohydrolase (R_r0093), EC 3.6.1.8
   H2O_H2O + UDP-glucose_C15H22N2O17P2 => D-Glucose 1-phosphate + UMP_C9H12N2O9P  (cytosol)
   Genes: peg.3243

1286. dATP:uridine 5'-phosphotransferase (DATUP), EC 2.7.1.48
   dATP_C10H13N5O12P3 + Uridine_C9H12N2O6 <=> UMP_C9H12N2O9P + dADP_C10H13N5O9P2  (cytosol)
   Genes: peg.2736

1287. UDP-N-acetylglucosamine:undecaprenylphosphate N-acetylglucosamine -1-phosphate transferase (acgamt)
   UDP-N-acetyl-D-glucosamine_C17H25N3O17P2 + Undecaprenyl phosphate <=> UMP_C9H12N2O9P + N-Acetyl-D-glucosaminyldiphosphoundecaprenol_C63H103NO12P2  (cytosol)
   Genes: peg.3559

1288. GTP:uridine 5'-phosphotransferase (R_URIK2_1), EC 2.7.1.48
   GTP_C10H13N5O14P3 + Uridine_C9H12N2O6 <=> GDP_C10H13N5O11P2 + UMP_C9H12N2O9P  (cytosol)
   Genes: peg.2736

1289. myo-Inositol-hexakisphosphate 3-phosphohydrolase (PHYT3), EC 3.1.3.8
   H2O_H2O + myo-Inositol hexakisphosphate => Orthophosphate_HO4P + H+_H + D-myo-Inositol 1,2,4,5,6-pentakisphosphate  (cytosol)
   Genes: peg.1984

1290. Decanoyl-[acyl-carrier protein]:malonyl-CoA (rxn05327), EC 1.3.1.9
   NADH_C21H27N7O14P2 + H+_H + trans-Dec-2-enoyl-[acp]_C21H37N2O8PRS => NAD+_C21H26N7O14P2 + Decanoyl-[acp]_C21H39N2O8PRS  (cytosol)
   Genes: peg.1173 or peg.2682

1291. DHNAOT7 (rxn05267)
   NAD+_C21H26N7O14P2 + 1,4-Dihydroxy-2-naphthoate_C11H7O4 + all-trans-Heptaprenyl diphosphate => NADH_C21H27N7O14P2 + CO2_CO2 + Pyrophosphate_H2O7P2 + 2dmmq7  (cytosol)
   Genes: peg.3854

1292. salicylate,NADH:oxygen oxidoreductase (1-hydroxylating, (R_SALCOD), EC 1.14.13.1
   NADH_C21H27N7O14P2 + Oxygen_O2 + 2 H+_H + Salicylate_C7H5O3 => H2O_H2O + NAD+_C21H26N7O14P2 + CO2_CO2 + Catechol_C6H6O2  (cytosol)
   Genes: peg.723

1293. rxn05023 (nphsb), EC 3.1.2.-
   H2O_H2O + 1,4-Dihydroxy-2-naphthoyl-CoA_C32H39N7O19P3S => CoA_C21H33N7O16P3S + H+_H + 1,4-Dihydroxy-2-naphthoate_C11H7O4  (cytosol)
   Genes: peg.3145 or peg.3084

1294. Prephenate hydro-lyase (decarboxylating) (ppndh), EC 4.2.1.51
   H+_H + Prephenate_C10H8O6 => H2O_H2O + CO2_CO2 + Phenylpyruvate_C9H7O3  (cytosol)
   Genes: peg.2793

1295. Cystathionine L-homocysteine-lyase (deaminating) (rxn00950), EC 4.4.1.8
   H2O_H2O + Cystathionine => NH3_H4N + Pyruvate_C3H3O3 + L-Homocysteine_C4H9NO2S  (cytosol)
   Genes: peg.1189

1296. 5-Methyltetrahydrofolate:L-homocysteine S-methyltransferase (METS), EC 2.1.1.13
   L-Homocysteine_C4H9NO2S + 5-Methyltetrahydrofolate_C20H23N7O6 <=> L-Methionine_C5H11NO2S + Tetrahydrofolate_C19H21N7O6  (cytosol)
   Genes: peg.1320 or (peg.3900 and peg.3901)

1297. L-methionine R-oxide reductase (trdrd) (METSR_R1)
   trdrd_C6H9NO2R2S2 + L-methionine R-oxide <=> H2O_H2O + L-Methionine_C5H11NO2S + trdox_C6H7NO2R2S2  (cytosol)
   Genes: peg.2174

1298. (3R)-3-Hydroxypalmitoyl-[acyl-carrier-protein] hydro-lyase (R_3HAD140_1), EC 2.3.1.85
   (3R)-3-Hydroxytetradecanoyl-[acyl-carrier protein] <=> H2O_H2O + trans-Tetradec-2-enoyl-[acp]_C25H45N2O8PRS  (cytosol)
   Genes: peg.3644

1299. myo-Inositol 1-phosphate phosphahydrolase (mi1pp_1), EC 3.1.3.25
   H2O_H2O + Inositol 1-phosphate => Orthophosphate_HO4P + H+_H + myo-Inositol_C6H12O6  (cytosol)
   Genes: peg.1469

1300. chorismate transport in/out via proton symport (chort2)
   H+_H [extracellular] + Chorismate_C10H8O6 [extracellular] <=> H+_H [cytosol] + Chorismate_C10H8O6 [cytosol]
   Genes: MANUAL or OPEN or PROBLEM

1301. Chorismate pyruvate-lyase (amino-accepting) (R_ATNS), EC 4.1.3.27
   L-Glutamine_C5H10N2O3 + Chorismate_C10H8O6 => Pyruvate_C3H3O3 + L-Glutamate_C5H8NO4 + H+_H + Anthranilate_C7H6NO2  (cytosol)
   Genes: peg.75 and peg.2272

1302. L-alanyl-gamma-L-glutamate peptidase (R_LALGP), EC 3.4.13.18
   H2O_H2O + L-alanine-L-glutamate_C8H13N2O5 <=> L-Glutamate_C5H8NO4 + L-Alanine_C3H7NO2  (cytosol)
   Genes: peg.282

1303. L-Alanine racemase (ALAR), EC 5.1.1.1
   L-Alanine_C3H7NO2 <=> D-Alanine_C3H7NO2  (cytosol)
   Genes: peg.464

1304. isopentadecanoyl-lipoteichoic acid synthesis (n=24), unlinked, D-alanine substituted (rxn10322)
   24 ATP_C10H13N5O13P3 + 24 D-Alanine_C3H7NO2 + Isopentadecanoyllipoteichoic acid (n=24), linked, unsubstituted => 24 Pyrophosphate_H2O7P2 + 24 AMP_C10H13N5O7P + Isopentadecanoyllipoteichoic acid (n=24), linked, D-alanine substituted  (cytosol)
   Genes: peg.3558

1305. palmitoyl-lipoteichoic acid synthesis (n=24), unlinked, D-alanine substituted (rxn10316)
   24 ATP_C10H13N5O13P3 + 24 D-Alanine_C3H7NO2 + Palmitoyllipoteichoic acid (n=24), linked, unsubstituted => 24 Pyrophosphate_H2O7P2 + 24 AMP_C10H13N5O7P + Palmitoyllipoteichoic acid (n=24), linked, D-alanine substituted  (cytosol)
   Genes: peg.3558

1306. isohexadecanoyl-lipoteichoic acid synthesis (n=24), unlinked, D-alanine substituted (rxn10324)
   24 ATP_C10H13N5O13P3 + 24 D-Alanine_C3H7NO2 + Isohexadecanoyllipoteichoic acid (n=24), linked, unsubstituted => 24 Pyrophosphate_H2O7P2 + 24 AMP_C10H13N5O7P + Isohexadecanoyllipoteichoic acid (n=24), linked, D-alanine substituted  (cytosol)
   Genes: peg.3558

1307. anteisoheptadecanoyl-lipoteichoic acid synthesis (n=24), unlinked, D-alanine substituted (rxn10320)
   24 ATP_C10H13N5O13P3 + 24 D-Alanine_C3H7NO2 + Anteisoheptadecanoyllipoteichoic acid (n=24), linked, unsubstituted => 24 Pyrophosphate_H2O7P2 + 24 AMP_C10H13N5O7P + Anteisoheptadecanoyllipoteichoic acid (n=24), linked, D-alanine substituted  (cytosol)
   Genes: peg.3558

1308. isoheptadecanoyl-lipoteichoic acid synthesis (n=24), unlinked, D-alanine substituted (rxn10319)
   24 ATP_C10H13N5O13P3 + 24 D-Alanine_C3H7NO2 + Isoheptadecanoyllipoteichoic acid (n=24), linked, unsubstituted => 24 Pyrophosphate_H2O7P2 + 24 AMP_C10H13N5O7P + Isoheptadecanoyllipoteichoic acid (n=24), linked, D-alanine substituted  (cytosol)
   Genes: peg.3558

1309. myristoyl-lipoteichoic acid synthesis (n=24), unlinked, D-alanine substituted (rxn10317)
   24 ATP_C10H13N5O13P3 + 24 D-Alanine_C3H7NO2 + Myristoyllipoteichoic acid (n=24), linked, unsubstituted => 24 Pyrophosphate_H2O7P2 + 24 AMP_C10H13N5O7P + 2 H+_H + Myristoyllipoteichoic acid (n=24), linked, D-alanine substituted  (cytosol)
   Genes: peg.3558

1310. 3-Hydroxyphenylacetate,NADH:oxygen oxidoreductase (3-hydroxylating) (3hpaox), EC 1.14.13.3
   NADH_C21H27N7O14P2 + Oxygen_O2 + H+_H + 3-Hydroxyphenylacetate_C8H7O3 => H2O_H2O + NAD+_C21H26N7O14P2 + 3,4-Dihydroxyphenylacetate_C8H7O4  (cytosol)
   Genes: peg.1865

1311. Isethionate transport via ABC system (R_ISTNTabc)
   H2O_H2O [cytosol] + ATP_C10H13N5O13P3 [cytosol] + 2-Hydroxyethanesulfonate_C2H5O4S [extracellular] => ADP_C10H13N5O10P2 [cytosol] + Orthophosphate_HO4P [cytosol] + H+_H [cytosol] + 2-Hydroxyethanesulfonate_C2H5O4S [cytosol]
   Genes: peg.882 and peg.883 and peg.884

1312. 14-methyl-trans-pentadec-2-enoyl-ACP:NAD+ oxidoreductase (A-specific) (rxn05450), EC 1.3.1.0
   NADH_C21H27N7O14P2 + H+_H + 14-methyl-trans-pentadec-2-enoyl-ACP => NAD+_C21H26N7O14P2 + 14-methyl-pentadecanoyl-ACP  (cytosol)
   Genes: peg.1173 or peg.2682

1313. (S)-Lactate:NAD+ oxidoreductase (LLDHh), EC 1.1.1.27
   NAD+_C21H26N7O14P2 + (S)-Lactate_C3H5O3 <=> NADH_C21H27N7O14P2 + Pyruvate_C3H3O3 + H+_H  (cytosol)
   Genes: peg.306

1314. Nicotinate-nucleotide:pyrophosphate phosphoribosyltransferase (R_NNDPRm), EC 2.4.2.19
   2 H+_H + 5-Phospho-alpha-D-ribose 1-diphosphate + Pyridine-2,3-dicarboxylate_C7H3NO4 => CO2_CO2 + Pyrophosphate_H2O7P2 + Nicotinate D-ribonucleotide  (cytosol)
   Genes: peg.2789

1315. Nicotinate D-ribonucleotide phosphohydrolase (nt5c), EC 3.1.3.5
   H2O_H2O + Nicotinate D-ribonucleotide => Orthophosphate_HO4P + H+_H + Nicotinate D-ribonucleoside  (cytosol)
   Genes: peg.784 or peg.733

1316. Dextrin transport in via proton symport (dextrint2)
   H+_H [extracellular] + Dextrin_C36H62O31 [extracellular] <=> H+_H [cytosol] + Dextrin_C36H62O31 [cytosol]
   Genes: BIOLOGIN or OPEN or PROBLEM

1317. Maltodextrin glucosidase (dextrin) (rxn09989)
   5 H2O_H2O + Dextrin_C36H62O31 => 6 D-Glucose_C6H12O6  (cytosol)
   Genes: peg.3462

1318. Guanine ion-coupled transport (guat2r)
   H+_H [extracellular] + Guanine_C5H5N5O [extracellular] <=> H+_H [cytosol] + Guanine_C5H5N5O [cytosol]
   Genes: peg.3876 or peg.3654

1319. GMP:pyrophosphate phosphoribosyltransferase (GPAR_c), EC 2.4.2.7
   5-Phospho-alpha-D-ribose 1-diphosphate + Guanine_C5H5N5O => Pyrophosphate_H2O7P2 + GMP_C10H13N5O8P  (cytosol)
   Genes: peg.68

1320. guanosine:orthophosphate ribosyltransferase (PUNP3_c), EC 2.4.2.1
   Guanine_C5H5N5O + alpha-D-Ribose 1-phosphate => Orthophosphate_HO4P + H+_H + Guanosine_C10H13N5O5  (cytosol)
   Genes: peg.2354 or peg.1967

1321. Dodecanoyl-[acyl-carrier protein]: malonyl-CoA (rxn05355), EC 1.3.1.10
   NADPH_C21H27N7O17P3 + H+_H + trans-Dodec-2-enoyl-[acp]_C23H41N2O8PRS => NADP+_C21H26N7O17P3 + Dodecanoyl-[acyl-carrier protein]  (cytosol)
   Genes: peg.864

1322. rxn05024 (R_NPHSa), EC 4.1.3.36
   H+_H + 2-Succinylbenzoyl-CoA_C32H40N7O20P3S => H2O_H2O + 1,4-Dihydroxy-2-naphthoyl-CoA_C32H39N7O19P3S  (cytosol)
   Genes: peg.3083

1323. Phosphatidate phosphatase (n-C16:0) (rxn09065), EC 3.1.3.4
   H2O_H2O + 1,2-dihexadecanoyl-sn-glycerol 3-phosphate => Orthophosphate_HO4P + H+_H + 1,2-Diacyl-sn-glycerol dihexadecanoyl  (cytosol)
   Genes: peg.2534

1324. D-Glyceraldehyde:NAD+ oxidoreductase (GLYAR), EC 1.2.1.3
   H2O_H2O + NAD+_C21H26N7O14P2 + D-Glyceraldehyde_C3H6O3 <=> NADH_C21H27N7O14P2 + 2 H+_H + D-Glycerate_C3H5O4  (cytosol)
   Genes: peg.735 or peg.3801 or peg.1936 or peg.3888 or peg.3991

1325. chromate transport out via proton antiport (CRO4t3pp)
   H+_H [cytosol] + chromate_H2O4Cr [extracellular] => H+_H [extracellular] + chromate_H2O4Cr [cytosol]
   Genes: peg.3619 or peg.3620

1326. L-Citrulline transport in via proton symport (CITRt2r)
   H+_H [extracellular] + L-Citrulline_C6H13N3O3 [extracellular] => H+_H [cytosol] + L-Citrulline_C6H13N3O3 [cytosol]
   Genes: BIOLOGIN or OPEN or PROBLEM

1327. Amygdalin transport in via proton symport (rxn05700)
   H+_H [extracellular] + Amygdalin [extracellular] <=> H+_H [cytosol] + Amygdalin [cytosol]
   Genes: BIOLOGIN or OPEN or PROBLEM

1328. Glycerol:NAD+ oxidoreductase (alcd19), EC 1.1.1.1
   NAD+_C21H26N7O14P2 + Glycerol_C3H8O3 <=> NADH_C21H27N7O14P2 + H+_H + D-Glyceraldehyde_C3H6O3  (cytosol)
   Genes: peg.2704 or peg.1847 or peg.1032

1329. D-alanine transport in via proton symport (dalat2pp)
   H+_H [extracellular] + D-Alanine_C3H7NO2 [extracellular] <=> H+_H [cytosol] + D-Alanine_C3H7NO2 [cytosol]
   Genes: peg.562 or peg.775 or peg.2712

1330. D-alanine-poly(phosphoribitol) ligase (rxn10191), EC 6.1.1.13
   45 ATP_C10H13N5O13P3 + 45 D-Alanine_C3H7NO2 + 45(Phosphoglyceryl)-N-Acetyl-beta-D-mannosaminyl-1,4-N-acetyl-D-glucosaminyldiphosphoundecaprenol_C206H386N2O242P47 => 45 Pyrophosphate_H2O7P2 + 45 AMP_C10H13N5O7P + Prenol-45n teichoic acid-alanine substituted  (cytosol)
   Genes: peg.3855 and peg.3856 and peg.3857 and peg.3858

1331. Teichoic acid (D-alanine substituted) export (rxn10196), EC 3.6.3.40
   Prenol-45n teichoic acid-alanine substituted + Peptidoglycan polymer (n-1 subunits) <=> Undecaprenyl phosphate + glycerol teichoic acid (n=45), linked, D-ala substituted  (cytosol)
   Genes: peg.3577 and peg.3578

1332. Teichoic acid (unsubstituted) export (rxn10194), EC 3.6.3.40
   45(Phosphoglyceryl)-N-Acetyl-beta-D-mannosaminyl-1,4-N-acetyl-D-glucosaminyldiphosphoundecaprenol_C206H386N2O242P47 + Peptidoglycan polymer (n-1 subunits) <=> Undecaprenyl phosphate + glycerol teichoic acid (n=45), linked, unsubstituted  (cytosol)
   Genes: peg.3577 and peg.3578

1333. D-Ala-D-Ala dipeptidase (R_ALAALAD), EC 3.4.13.22
   H2O_H2O + D-Alanyl-D-alanine_C6H12N2O3 <=> 2 D-Alanine_C3H7NO2  (cytosol)
   Genes: peg.1294

1334. isotetradecanoyl-lipoteichoic acid synthesis (n=24), unlinked, D-alanine substituted (rxn10321)
   24 ATP_C10H13N5O13P3 + 24 D-Alanine_C3H7NO2 + Isotetradecanoyllipoteichoic acid (n=24), linked, unsubstituted => 24 Pyrophosphate_H2O7P2 + 24 AMP_C10H13N5O7P + Isotetradecanoyllipoteichoic acid (n=24), linked, D-alanine substituted  (cytosol)
   Genes: peg.3558

1335. anteisopentadecanoyl-lipoteichoic acid synthesis (n=24), unlinked, D-alanine substituted (rxn10323)
   24 ATP_C10H13N5O13P3 + H+_H + 24 D-Alanine_C3H7NO2 + Anteisopentadecanoyllipoteichoic acid (n=24), linked, unsubstituted => 24 Pyrophosphate_H2O7P2 + 24 AMP_C10H13N5O7P + Anteisopentadecanoyllipoteichoic acid (n=24), linked, D-alanine substituted  (cytosol)
   Genes: peg.3558

1336. D-AlanineD-Alanine ligase (ADP-forming) (ALAALA), EC 6.3.2.4
   ATP_C10H13N5O13P3 + 2 D-Alanine_C3H7NO2 => ADP_C10H13N5O10P2 + Orthophosphate_HO4P + H+_H + D-Alanyl-D-alanine_C6H12N2O3  (cytosol)
   Genes: peg.456

1337. UDP-N-acetylmuramoyl-L-alanyl-D-glutamyl-meso-2,6- (rxn03164), EC 6.3.2.10
   ATP_C10H13N5O13P3 + D-Alanyl-D-alanine_C6H12N2O3 + UDP-N-acetylmuramoyl-L-alanyl-D-gamma-glutamyl-meso-2,6- diaminopimelate => ADP_C10H13N5O10P2 + Orthophosphate_HO4P + H+_H + UDP-N-acetylmuramoyl-L-alanyl-D-glutamyl-6-carboxy-L-lysyl-D-alanyl- D-alanine  (cytosol)
   Genes: peg.457

1338. Heme D synthase (rxn10002)
   3 Oxygen_O2 + Heme_C34H30FeN4O4 <=> 2 H+_H + Heme D  (cytosol)
   Genes: MANUAL or OPEN or PROBLEM

1339. L-malate transport in via proton symport (MALt2r)
   H+_H [extracellular] + (S)-Malate_C4H4O5 [extracellular] <=> H+_H [cytosol] + (S)-Malate_C4H4O5 [cytosol]
   Genes: peg.3882 or peg.757 or peg.3711 or (peg.444 and peg.447)

1340. rxn04456 (ohcus)
   H+_H + 5-Hydroxy-2-oxo-4-ureido-2,5-dihydro-1H-imidazole-5-carboxylate_C5H5N4O5 => CO2_CO2 + (S)(+)-Allantoin_C4H6N4O3  (cytosol)
   Genes: none (spontaneous)

1341. dimethyallyl diphosphate:NADP+ oxidoreductase (ids2), EC 1.17.1.2
   NADPH_C21H27N7O17P3 + H+_H + 1-Hydroxy-2-methyl-2-butenyl 4-diphosphate => H2O_H2O + NADP+_C21H26N7O17P3 + Dimethylallyl diphosphate  (cytosol)
   Genes: peg.2520

1342. Isopentenyl-diphosphate delta3-delta2-isomerase (ipddix), EC 5.3.3.2
   Isopentenyl diphosphate <=> Dimethylallyl diphosphate  (cytosol)
   Genes: peg.2291

1343. Dimethylallyl-diphosphate:isopentenyl-diphosphate (R_GPPSh), EC 2.5.1.1
   Isopentenyl diphosphate + Dimethylallyl diphosphate => Pyrophosphate_H2O7P2 + Geranyl diphosphate  (cytosol)
   Genes: peg.2432

1344. Geranyl-diphosphate:isopentenyl-diphosphate geranyltrans-transferase (GRTT), EC 2.5.1.1
   Isopentenyl diphosphate + Geranyl diphosphate => Pyrophosphate_H2O7P2 + trans,trans-Farnesyl diphosphate  (cytosol)
   Genes: peg.2432

1345. trans,trans-Farnesyl-diphosphate:isopentenyl-diphosphate (R_GGPS_h), EC 2.5.1.29
   Isopentenyl diphosphate + trans,trans-Farnesyl diphosphate => Pyrophosphate_H2O7P2 + Geranylgeranyl diphosphate  (cytosol)
   Genes: peg.2278 and peg.2280

1346. Geranylgeranyl-diphosphate:geranylgeranyl-diphosphate (PHYTES), EC 2.5.1.32
   2 Geranylgeranyl diphosphate => Pyrophosphate_H2O7P2 + Prephytoene diphosphate  (cytosol)
   Genes: peg.1080

1347. prephytoene diphosphate:geranylgeranyl-diphosphate (rxn05031), EC 2.5.1.32
   Prephytoene diphosphate => Pyrophosphate_H2O7P2 + Phytoene_C40H64  (cytosol)
   Genes: peg.1080

1348. prephytoene diphosphate:geranylgeranyl-diphosphate (rxn02945), EC 2.5.1.32
   Prephytoene diphosphate => Pyrophosphate_H2O7P2 + 15-cis-Phytoene  (cytosol)
   Genes: peg.1080

1349. GGTT (ggtt)
   Isopentenyl diphosphate + Geranylgeranyl diphosphate => Pyrophosphate_H2O7P2 + all-trans-Pentaprenyl diphosphate  (cytosol)
   Genes: peg.2278 and peg.2280

1350. PPTT (PPTTm), EC 2.5.1.33
   Isopentenyl diphosphate + all-trans-Pentaprenyl diphosphate => Pyrophosphate_H2O7P2 + all-trans-Hexaprenyl diphosphate  (cytosol)
   Genes: peg.2278 and peg.2280

1351. trans-hexaprenyltranstransferase (R_HEXTT), EC 2.5.1.30
   Isopentenyl diphosphate + all-trans-Hexaprenyl diphosphate => Pyrophosphate_H2O7P2 + all-trans-Heptaprenyl diphosphate  (cytosol)
   Genes: peg.2278 and peg.2280

1352. Biotin ABC transporter (BIOTINt_h)
   H2O_H2O [cytosol] + ATP_C10H13N5O13P3 [cytosol] + Biotin_C10H15N2O3S [extracellular] => ADP_C10H13N5O10P2 [cytosol] + Orthophosphate_HO4P [cytosol] + H+_H [cytosol] + Biotin_C10H15N2O3S [cytosol]
   Genes: peg.1037 or peg.3209

1353. ATP:oxaloacetate carboxy-lyase (transphosphorylating) (R_PPCKg), EC 4.1.1.49
   ATP_C10H13N5O13P3 + Oxaloacetate_C4H2O5 + H+_H => ADP_C10H13N5O10P2 + CO2_CO2 + Phosphoenolpyruvate_C3H3O6P  (cytosol)
   Genes: peg.3059

1354. Galactitol transport via PEP:Pyr PTS (galtptspp)
   Phosphoenolpyruvate_C3H3O6P [cytosol] + Galactitol_C6H14O6 [extracellular] <=> Pyruvate_C3H3O3 [cytosol] + Galactitol 1-phosphate [cytosol]
   Genes: BIOLOGIN or OPEN or PROBLEM

1355. Galactitol-1-phosphate:NAD oxidoreductase (R_GLTPD), EC 1.1.1.251
   NAD+_C21H26N7O14P2 + Galactitol 1-phosphate <=> NADH_C21H27N7O14P2 + H+_H + D-Tagatose 6-phosphate  (cytosol)
   Genes: GROWMATCH

1356. 3-methylbutanoyl-ACP:malonyl-[acyl-carrier-protein] C-acyltransferase (decarboxylating) (rxn05384), EC 2.3.1.0
   H+_H + Malonyl-[acyl-carrier protein] + isovaleryl-ACP => CO2_CO2 + Acyl-carrier protein + 5-methyl-3-oxo-hexanoyl-ACP  (cytosol)
   Genes: (peg.1134 and peg.1135) or (peg.1017 and peg.1135)

1357. Dihydrolipoamide:NAD+ oxidoreductase (GCC2cm), EC 1.8.1.4
   NAD+_C21H26N7O14P2 + Dihydrolipoamide_C8H17NOS2 <=> NADH_C21H27N7O14P2 + H+_H + Lipoamide_C8H15NOS2  (cytosol)
   Genes: peg.1463 or peg.2410

1358. 14-methyl-trans-hexa-dec-2-enoyl-ACP:NADP+ oxidoreductase (A-specific) (rxn05382), EC 1.3.1.0
   NADPH_C21H27N7O17P3 + H+_H + 14-methyl-trans-hexa-dec-2-enoyl-ACP => NADP+_C21H26N7O17P3 + 14-methyl-hexa-decanoyl-ACP  (cytosol)
   Genes: peg.864

1359. xanthine:NAD+ oxidoreductase (R_XANDp), EC 1.17.1.4
   H2O_H2O + NAD+_C21H26N7O14P2 + Xanthine_C5H4N4O2 <=> NADH_C21H27N7O14P2 + H+_H + Urate_C5H4N4O3  (cytosol)
   Genes: peg.3253 and peg.3254 and peg.3255

1360. Chloroacetic acid halidohydrolase (rxn03599), EC 3.8.1.2
   H2O_H2O + Chloroacetic acid <=> H+_H + Chloride_Cl + Glycolate_C2H3O3  (cytosol)
   Genes: peg.2897

1361. 6-methyl-trans-oct-2-enoyl-ACP:NADP+ oxidoreductase (A-specific) (rxn05366), EC 1.3.1.0
   NADPH_C21H27N7O17P3 + H+_H + 6-methyl-trans-oct-2-enoyl-ACP => NADP+_C21H26N7O17P3 + 6-methyl-octanoyl-ACP  (cytosol)
   Genes: peg.864

1362. NADH:protein-disulfide oxidoreductase (rxn06525), EC 1.8.1.8
   NAD+_C21H26N7O14P2 + Protein dithiol <=> NADH_C21H27N7O14P2 + H+_H + Protein disulfide  (cytosol)
   Genes: MANUAL or OPEN or PROBLEM

1363. 2',3'-Cyclic CMP transport in via proton symport (rxn11401)
   H+_H [extracellular] + 2',3'-Cyclic CMP [extracellular] <=> H+_H [cytosol] + 2',3'-Cyclic CMP [cytosol]
   Genes: BIOLOGIN or OPEN or PROBLEM

1364. 2',3'-Cyclic CMP 3'-nucleotidohydrolase (R_23PDE4pp), EC 3.1.4.16
   H2O_H2O + 2',3'-Cyclic CMP => 3'-CMP_C9H13N3O8P  (cytosol)
   Genes: peg.784

1365. acyl-CoA dehydrogenase (decanoyl-CoA) (R_ACOAD4), EC 1.3.99.3
   NADH_C21H27N7O14P2 + H+_H + trans-Dec-2-enoyl-CoA_C31H49N7O17P3S => NAD+_C21H26N7O14P2 + Decanoyl-CoA_C31H51N7O17P3S  (cytosol)
   Genes: peg.3724 or peg.3287 or peg.452

1366. glycine synthase (glycl), EC 2.1.2.10
   NAD+_C21H26N7O14P2 + Glycine_C2H5NO2 + Tetrahydrofolate_C19H21N7O6 => NADH_C21H27N7O14P2 + CO2_CO2 + NH3_H4N + 5,10-Methylenetetrahydrofolate_C20H21N7O6  (cytosol)
   Genes: peg.2459 and peg.2460 and peg.2461 and peg.3285

1367. 4-methyl-trans-hex-2-enoyl-ACP:NAD+ oxidoreductase (A-specific) (rxn05433), EC 1.3.1.0
   NADH_C21H27N7O14P2 + H+_H + 4-methyl-trans-hex-2-enoyl-ACP => NAD+_C21H26N7O14P2 + 4-methyl-hexanoyl-ACP  (cytosol)
   Genes: peg.1173 or peg.2682

1368. S-Adenosyl-L-methionine:uroporphyrin-III C-methyltransferase (shchd2_1), EC 1.3.1.76
   NAD+_C21H26N7O14P2 + Precorrin 2 <=> NADH_C21H27N7O14P2 + H+_H + Sirohydrochlorin_C42H38N4O16  (cytosol)
   Genes: peg.1565

1369. UDP-N-acetylmuramate:NADP+ oxidoreductase (UAPGRi), EC 1.1.1.158
   NADPH_C21H27N7O17P3 + H+_H + UDP-N-acetyl-3-(1-carboxyvinyl)-D-glucosamine_C20H26N3O19P2 => NADP+_C21H26N7O17P3 + UDP-N-acetylmuramate_C20H28N3O19P2  (cytosol)
   Genes: peg.1525

1370. acyl-CoA dehydrogenase (hexanoyl-CoA) (R_ACOAD2), EC 1.3.99.3
   NADH_C21H27N7O14P2 + H+_H + trans-Hex-2-enoyl-CoA_C27H41N7O17P3S => NAD+_C21H26N7O14P2 + Hexanoyl-CoA_C27H43N7O17P3S  (cytosol)
   Genes: peg.3724 or peg.3287 or peg.452

1371. Prephenate:NAD+ oxidoreductase(decarboxylating) (ppor_1), EC 1.3.1.12
   NAD+_C21H26N7O14P2 + Prephenate_C10H8O6 => NADH_C21H27N7O14P2 + CO2_CO2 + 3-(4-Hydroxyphenyl)pyruvate_C9H7O4  (cytosol)
   Genes: peg.2265

1372. Octanoyl-[acyl-carrier protein]:malonyl-CoA (rxn05325), EC 1.3.1.9
   NADH_C21H27N7O14P2 + H+_H + trans-Oct-2-enoyl-[acp]_C19H33N2O8PRS => NAD+_C21H26N7O14P2 + Octanoyl-[acp]_C19H35N2O8PRS  (cytosol)
   Genes: peg.1173 or peg.2682

1373. methanol:NAD+ oxidoreductase (R_ALCD1), EC 1.1.1.244
   NAD+_C21H26N7O14P2 + Methanol_CH4O <=> NADH_C21H27N7O14P2 + Formaldehyde_CH2O + H+_H  (cytosol)
   Genes: GROWMATCH

1374. D-arabino-3-Hexulose 6-phosphate formaldehyde-lyase (rxn03643), EC 4.1.2.-
   Formaldehyde_CH2O + D-Ribulose 5-phosphate <=> D-arabino-6-Phospho-hex-3-ulose  (cytosol)
   Genes: peg.347

1375. rxn03644, EC 5.-.-.-
   D-arabino-6-Phospho-hex-3-ulose <=> D-Fructose 6-phosphate  (cytosol)
   Genes: peg.346

1376. Fructose-6-phosphate transport via phosphate antiport (f6pt6_2)
   2 Orthophosphate_HO4P [cytosol] + D-Fructose 6-phosphate [extracellular] <=> 2 Orthophosphate_HO4P [extracellular] + D-Fructose 6-phosphate [cytosol]
   Genes: BIOLOGIN or OPEN or PROBLEM

1377. Sedoheptulose-7-phosphate:D-glyceraldehyde-3-phosphate (rxn01333), EC 2.2.1.2
   D-Fructose 6-phosphate + D-Erythrose 4-phosphate => D-Glyceraldehyde 3-phosphate + Sedoheptulose 7-phosphate  (cytosol)
   Genes: peg.3718

1378. D-Mannose-6-phosphate ketol-isomerase (MPAKI), EC 5.3.1.8
   D-Mannose 6-phosphate <=> D-Fructose 6-phosphate  (cytosol)
   Genes: peg.1203 or peg.3586 or peg.587

1379. beta-D-Glucose 6-phosphate ketol-isomerase (R_G6PI3), EC 5.3.1.9
   beta-D-Glucose 6-phosphate <=> D-Fructose 6-phosphate  (cytosol)
   Genes: peg.3138

1380. L-asparagine transport in via proton symport (EX_asn-L(e))
   H+_H [extracellular] + L-Asparagine_C4H8N2O3 [extracellular] <=> H+_H [cytosol] + L-Asparagine_C4H8N2O3 [cytosol]
   Genes: MANUAL or OPEN or PROBLEM

1381. L-Asparagine amidohydrolase (R_ASNN), EC 3.5.1.1
   H2O_H2O + L-Asparagine_C4H8N2O3 => NH3_H4N + L-Aspartate_C4H6NO4  (cytosol)
   Genes: peg.2363 or peg.270

1382. L-aspartate:L-glutamine amido-ligase (AMP-forming) (ASPS), EC 6.3.5.4
   H2O_H2O + ATP_C10H13N5O13P3 + L-Aspartate_C4H6NO4 + L-Glutamine_C5H10N2O3 => Pyrophosphate_H2O7P2 + AMP_C10H13N5O7P + L-Glutamate_C5H8NO4 + L-Asparagine_C4H8N2O3  (cytosol)
   Genes: peg.1079 or peg.3057 or peg.3997

1383. L-Alanine:2-oxoglutarate aminotransferase (ALAAT), EC 2.6.1.2
   2-Oxoglutarate_C5H4O5 + L-Alanine_C3H7NO2 <=> Pyruvate_C3H3O3 + L-Glutamate_C5H8NO4  (cytosol)
   Genes: MANUAL or OPEN or PROBLEM

1384. 10-Formyltetrahydrofolate:L-glutamate ligase (ADP-forming) (rxn01210), EC 6.3.2.12
   ATP_C10H13N5O13P3 + L-Glutamate_C5H8NO4 + 10-Formyltetrahydrofolate_C20H21N7O7 => ADP_C10H13N5O10P2 + Orthophosphate_HO4P + H+_H + 10-Formyltetrahydrofolyl L-glutamate  (cytosol)
   Genes: peg.2811